Cardiolipin Biosynthesis CL(22:6(4Z,7Z,10Z,13Z,16Z,19Z)/22:6(4Z,7Z,10Z,13Z,16Z,19Z)/22:5(7Z,10Z,13Z,16Z,19Z)/18:4(6Z,9Z,12Z,15Z)) (SMP0288062)

Organism: Homo sapiens
Category: Metabolite Pathway / Metabolic

Summary
Cardiolipin (CL) is an important component of the inner mitochondrial membrane where it constitutes about 20% of the total lipid composition. It is essential for the optimal function of numerous enzymes that are involved in mitochondrial energy metabolism (Wikipedia). Cardiolipin biosynthesis occurs mainly in the mitochondria, but there also exists an alternative synthesis route for CDP-diacylglycerol that takes place in the endoplasmic reticulum. This second route may supplement this pathway. All membrane-localized enzymes are coloured dark green in the image. First, dihydroxyacetone phosphate (or glycerone phosphate) from glycolysis is used by the cytosolic enzyme glycerol-3-phosphate dehydrogenase [NAD(+)] to synthesize sn-glycerol 3-phosphate. Second, the mitochondrial outer membrane enzyme glycerol-3-phosphate acyltransferase esterifies an acyl-group to the sn-1 position of sn-glycerol 3-phosphate to form 1-acyl-sn-glycerol 3-phosphate (lysophosphatidic acid or LPA). Third, the enzyme 1-acyl-sn-glycerol-3-phosphate acyltransferase converts LPA into phosphatidic acid (PA or 1,2-diacyl-sn-glycerol 3-phosphate) by esterifying an acyl-group to the sn-2 position of the glycerol backbone. PA is then transferred to the inner mitochondrial membrane to continue cardiolipin synthesis. Fourth, magnesium-dependent phosphatidate cytidylyltransferase catalyzes the conversion of PA into CDP-diacylglycerol. Fifth, CDP-diacylglycerol--glycerol-3-phosphate 3-phosphatidyltransferase synthesizes phosphatidylglycerophosphate (PGP). Sixth, phosphatidylglycerophosphatase and protein-tyrosine phosphatase dephosphorylates PGP to form phosphatidylglycerol (PG). Last, cardiolipin synthase catalyzes the synthesis of cardiolipin by transferring a phosphatidyl group from a second CDP-diacylglycerol to PG. It requires a divalent metal cation cofactor.

References
PMID 16678169, PMID 21173190, PMID 22409430, PMID 18238778, PMID 16460752, PMID 24549054, PMID 7772607, PMID 14702039, PMID 17974005